Urea cycle in Campylobacter jejuni subsp jejuni 87330
Subsystem of AGORA2 Campylobacter jejuni subsp jejuni 87330, a genome-scale metabolic model of Campylobacter jejuni subsp jejuni 87330, version 2.01. It holds 8 reactions and 8 genes.

reaction | equation | compartment | EC | gene rule | PMID
ACGS: N-acetylglutamate synthase | Acetyl-CoA + L-glutamate -> N-acetyl-L-glutamate(2-) + Coenzyme A + proton | cytosol | 2.3.1.1 | 889228.3.321.peg | -
ACODAr: Acetylornithine deacetylase, reversible | N(2)-acetyl-L-ornithine + Water <-> Acetate + Ornithine | cytosol | 3.5.1.14, 3.5.1.16 | 889228.3.319_8.peg | -
GLYAMDTRc: Glycine Amidinotransferase, Cytosolic | L-arginine + Glycine <-> guanidinoacetic acid + Ornithine | cytosol | 2.1.4.1 | WP_002874134.1 or CJE33_RS05140 | -
OCBT: ornithine carbamoyltransferase | Carbamoyl phosphate + Ornithine <-> L-citrulline + proton + hydrogenphosphate | cytosol | 2.1.3.3 | 889228.3.299_21.peg | -
ORNDC: Ornithine Decarboxylase | proton + Ornithine -> Carbon dioxide + Putrescine | cytosol | 4.1.1.17 | CJE33_RS05305 or WP_002858733.1 | -
SPMS: Spermidine Synthase | S-Adenosylmethioninamine + Putrescine -> 5-Methylthioadenosine + proton + Spermidine | cytosol | 2.5.1.16 | - | -
AGPR: N-acetyl-g-glutamyl-phosphate reductase | 2-acetamido-5-oxopentanoate + Nicotinamide adenine dinucleotide phosphate + hydrogenphosphate <-> N-acetyl-L-gamma-glutamyl phosphate(3-) + proton + Nicotinamide adenine dinucleotide phosphate - reduced | cytosol | 1.2.1.38 | 889228.3.320_5.peg | -
G5SADs: L-Glutamate 5-Semialdehyde Dehydratase (Spontaneous) | L-Glutamate 5-semialdehyde -> 1-Pyrroline-5-carboxylate + Water + proton | cytosol | - | - | -